Nucleotide Salvage Pathway in Saccharomyces cerevisiae S288C
Subsystem of iMM904_NADcorrected_1127_FTHFLm_YPD (tlawrence3/Tasmanian-Devil), a genome-scale metabolic model of Saccharomyces cerevisiae S288C. It holds 75 reactions and 28 genes.

reaction | equation | compartment | EC | gene rule | PMID
adenylate kinase | AMP + ATP ⇌ 2 ADP | cytoplasm | 2.7.4.3 | ADK1 [YDR226W] | -
adenylate kinase mitochondrial | AMP + ATP ⇌ 2 ADP | mitochondrion | 2.7.4.3 | ADK2 [YER170W] | -
adentylate kinase GTP | AMP + GTP ⇌ ADP + GDP | cytoplasm | 2.7.4.10, 2.7.4.4 | ADK1 [YDR226W] | -
adentylate kinase GTP | AMP + GTP ⇌ ADP + GDP | mitochondrion | 2.7.4.10, 2.7.4.4 | ADK2 [YER170W] | -
AMP nucleosidase | AMP + H2O → Adenine + alpha D Ribose 5 phosphate | cytoplasm | 3.2.2.4 | AMD1 [YML035C] or YBR284W or YJL070C | -
adenine deaminase | Adenine + H2O + H → Hypoxanthine + Ammonium | cytoplasm | 3.5.4.2 | AAH1 [YNL141W] | -
hypoxanthine phosphoribosyltransferase Hypoxanthine | Hypoxanthine + 5 Phospho alpha D ribose 1 diphosphate → IMP + Diphosphate | cytoplasm | 2.4.2.8 | HPT1 [YDR399W] | -
5 nucleotidase IMP | H2O + IMP → Inosine + Phosphate | cytoplasm | 3.1.3.5, 3.1.3.99 | ISN1 [YOR155C] | -
insosine kinase | ATP + Inosine → ADP + H + IMP | cytoplasm | 2.7.1.73 | - | -
purine nucleoside phosphorylase Inosine | Inosine + Phosphate ⇌ Hypoxanthine + alpha D Ribose 1 phosphate | cytoplasm | 2.4.2.1, 2.4.2.15 | PNP1 [YLR209C] | -
purine nucleoside phosphorylase Deoxyinosine | Deoxyinosine + Phosphate ⇌ 2 Deoxy D ribose 1 phosphate + Hypoxanthine | cytoplasm | 2.4.2.1, 2.4.2.4 | PNP1 [YLR209C] | -
purine nucleoside phosphorylase Deoxyadenosine | Deoxyadenosine + Phosphate ⇌ 2 Deoxy D ribose 1 phosphate + Adenine | cytoplasm | 2.4.2.1 | PNP1 [YLR209C] | -
purine nucleoside phosphorylase Deoxyguanosine | Deoxyguanosine + Phosphate ⇌ 2 Deoxy D ribose 1 phosphate + Guanine | cytoplasm | 2.4.2.1, 2.4.2.4 | PNP1 [YLR209C] | -
guanine deaminase | Guanine + H2O + H → Ammonium + Xanthine | cytoplasm | 3.5.4.3 | GUD1 [YDL238C] | -
purine nucleoside phosphorylase Xanthosine | Phosphate + Xanthosine ⇌ alpha D Ribose 1 phosphate + Xanthine | cytoplasm | 2.4.2.-, 2.4.2.1 | PNP1 [YLR209C] | -
purine nucleoside phosphorylase Adenosine | Adenosine + Phosphate ⇌ Adenine + alpha D Ribose 1 phosphate | cytoplasm | 2.4.2.1 | PNP1 [YLR209C] | -
adenine phosphoribosyltransferase | Adenine + 5 Phospho alpha D ribose 1 diphosphate → AMP + Diphosphate | cytoplasm | 2.4.2.7, 2.4.2.8 | APT1 [YML022W] or APT2 [YDR441C] | -
purine nucleoside phosphorylase Guanosine | Guanosine + Phosphate ⇌ Guanine + alpha D Ribose 1 phosphate | cytoplasm | 2.4.2.1, 2.4.2.15 | PNP1 [YLR209C] | -
guanine phosphoribosyltransferase | Guanine + 5 Phospho alpha D ribose 1 diphosphate → GMP + Diphosphate | cytoplasm | 2.4.2.22, 2.4.2.7, 2.4.2.8 | HPT1 [YDR399W] | -
5 nucleotidase GMP | GMP + H2O → Guanosine + Phosphate | cytoplasm | 3.1.3.5 | - | -
gnnuc | Guanosine + H2O → Guanine + D_Ribose | cytoplasm | 3.2.2.1, 3.2.2.8 | URH1 [YDR400W] | -
guanosine kinase | ATP + Guanosine → ADP + GMP + H | cytoplasm | 2.7.1.73 | - | -
pyrimidine nucleoside phosphorylase uracil | Phosphate + Uridine ⇌ alpha D Ribose 1 phosphate + Uracil | cytoplasm | 2.4.2.2, 2.4.2.3 | - | -
xanthine phosphoribosyltransferase | 5 Phospho alpha D ribose 1 diphosphate + Xanthine → Diphosphate + Xanthosine 5 phosphate | cytoplasm | 2.4.2.22, 2.4.2.8 | XPT1 [YJR133W] | -
5 nucleotidase XMP | H2O + Xanthosine 5 phosphate → Phosphate + Xanthosine | cytoplasm | 3.1.3.5 | - | -
ATP diphosphohydrolase | ATP + 2 H2O → AMP + 2 H + 2 Phosphate | cytoplasm | 3.6.1.5 | YND1 [YER005W] | -
ATP maintenance requirement | ATP + H2O → ADP + H + Phosphate | cytoplasm | 3.6.1.15, 3.6.1.3, 3.6.1.5 | - | -
CMP nucleosidase | CMP + H2O → Cytosine + alpha D Ribose 5 phosphate | cytoplasm | 3.2.2.10 | - | -
cytidylate kinase CMP | ATP + CMP ⇌ ADP + CDP | cytoplasm | 2.7.4.14, 2.7.4.25 | - | -
nucleoside diphosphate kinase ATPCDP | ATP + CDP ⇌ ADP + CTP | cytoplasm | 2.7.4.6 | YNK1 [YKL067W] | -
ribonucleoside triphosphate reductase CTP | CTP + Reduced_thioredoxin → dCTP + H2O + Oxidized_thioredoxin | cytoplasm | 1.17.4.2 | TRX2 [YGR209C] or TRX1 [YLR043C] | -
dCTP deaminase | dCTP + H2O + H → dUTP + Ammonium | cytoplasm | 3.5.4.13 | DCD1 [YHR144C] | -
nucleoside diphosphate kinase ATPdUDP | ATP + dUDP ⇌ ADP + dUTP | cytoplasm | 2.7.4.6 | YNK1 [YKL067W] | -
nucleoside diphosphate kinase ATPdCDP | ATP + dCDP ⇌ ADP + dCTP | cytoplasm | 2.7.4.6 | YNK1 [YKL067W] | -
ribonucleoside diphosphate reductase CDP | CDP + Reduced_thioredoxin → dCDP + H2O + Oxidized_thioredoxin | cytoplasm | 1.17.4.1 | ((RNR1 [YER070W] and RNR2 [YJL026W]) and TRX1 [YLR043C]) or ((RNR1 [YER070W] and RNR2 [YJL026W]) and TRX2 [YGR209C]) | -
cytidylate kinase dCMP | ATP + dCMP ⇌ ADP + dCDP | cytoplasm | 2.7.4.13, 2.7.4.14, 2.7.4.25 | - | -
deoxyadenylate kinase | ATP + dAMP ⇌ ADP + dADP | cytoplasm | 2.7.4.11, 2.7.4.13, 2.7.4.3 | - | -
nucleoside diphosphate kinase ATPdADP | ATP + dADP ⇌ ADP + dATP | cytoplasm | 2.7.4.6 | YNK1 [YKL067W] | -
dTMP kinase | ATP + dTMP ⇌ ADP + dTDP | cytoplasm | 2.7.4.12, 2.7.4.13, 2.7.4.9 | CDC8 [YJR057W] | -
nucleoside diphosphate kinase ATPdTDP | ATP + dTDP ⇌ ADP + dTTP | cytoplasm | 2.7.4.6 | YNK1 [YKL067W] | -
GTP diphosphohydrolase | GTP + 2 H2O → GMP + 2 H + 2 Phosphate | cytoplasm | 3.6.1.5 | YND1 [YER005W] | -
nucleoside diphosphatase ADP | ADP + H2O → AMP + H + Phosphate | cytoplasm | 3.1.3, 3.1.3.2, 3.6.1.15 | YND1 [YER005W] | -
nucleoside diphosphatase GDP | GDP + H2O → GMP + H + Phosphate | cytoplasm | 3.6.1.42, 3.6.1.5, 3.6.1.6 | YND1 [YER005W] | -
nucleoside diphosphatase UDP | H2O + UDP → H + Phosphate + UMP | cytoplasm | 3.1.3.2, 3.6.1.5, 3.6.1.6 | YND1 [YER005W] | -
5 nucleotidase UMP | H2O + UMP → Phosphate + Uridine | cytoplasm | 3.1.3.5 | SDT1 [YGL224C] | -
UMP kinase | ATP + UMP ⇌ ADP + UDP | cytoplasm | 2.7.4.14, 2.7.4.22, 2.7.4.4 | URA6 [YKL024C] | -
nucleoside diphosphate kinase ATPGDP | ATP + GDP ⇌ ADP + GTP | cytoplasm | 2.7.4.6 | YNK1 [YKL067W] | -
nucleoside diphosphate kinase ATPUDP | ATP + UDP ⇌ ADP + UTP | cytoplasm | 2.7.4.6 | YNK1 [YKL067W] | -
ribonucleoside triphosphate reductase UTP | Reduced_thioredoxin + UTP → dUTP + H2O + Oxidized_thioredoxin | cytoplasm | 1.17.4.2 | TRX1 [YLR043C] or TRX2 [YGR209C] | -
UTP diphosphohydrolase | 2 H2O + UTP → 2 H + 2 Phosphate + UMP | cytoplasm | 3.6.1.5 | YND1 [YER005W] | -
5 nucleotidase dUMP | dUMP + H2O → Deoxyuridine + Phosphate | cytoplasm | 3.1.3.5, 3.1.3.89 | - | -
5 nucleotidase dCMP | dCMP + H2O → Deoxycytidine + Phosphate | cytoplasm | 3.1.3.5, 3.1.3.89 | - | -
deoxycytidine deaminase | Deoxycytidine + H2O + H → Deoxyuridine + Ammonium | cytoplasm | 3.5.4.5 | CDD1 [YLR245C] | -
5 nucleotidase CMP | CMP + H2O → Cytidine + Phosphate | cytoplasm | 3.1.3.5, 3.1.3.91 | SDT1 [YGL224C] | -
cytidine kinase GTP | Cytidine + GTP → CMP + GDP + H | cytoplasm | 2.7.1.213, 2.7.1.48 | URK1 [YNR012W] | -
5 nucleotidase dTMP | dTMP + H2O → Phosphate + Thymidine | cytoplasm | 3.1.3.35, 3.1.3.5, 3.1.3.89 | - | -
5 nucleotidase dAMP | dAMP + H2O → Deoxyadenosine + Phosphate | cytoplasm | 3.1.3.5, 3.1.3.89 | - | -
Deoxyadenosine deaminase | Deoxyadenosine + H2O + H → Deoxyinosine + Ammonium | cytoplasm | 3.5.4.4 | AAH1 [YNL141W] | -
5 nucleotidase AMP | AMP + H2O → Adenosine + Phosphate | cytoplasm | 3.1.3.5 | - | -
Adenosine deaminase | Adenosine + H2O + H → Inosine + Ammonium | cytoplasm | 3.5.4.4 | AAH1 [YNL141W] | -
adenosine kinase | Adenosine + ATP → ADP + AMP + H | cytoplasm | 2.7.1.20, 2.7.1.74 | ADO1 [YJR105W] | -
adenosine hydrolase | Adenosine + H2O → Adenine + D_Ribose | cytoplasm | 3.2.2.1, 3.2.2.7, 3.2.2.8 | URH1 [YDR400W] | -
nucleoside triphosphatase GTP | GTP + H2O → GDP + H + Phosphate | cytoplasm | 3.6.1.15, 3.6.1.5, 3.6.5.1 | - | -
ribonucleoside diphosphate reductase ADP | ADP + Reduced_thioredoxin → dADP + H2O + Oxidized_thioredoxin | cytoplasm | 1.17.4.1 | ((RNR3 [YIL066C] and RNR2 [YJL026W]) and TRX1 [YLR043C]) or ((RNR3 [YIL066C] and RNR2 [YJL026W]) and TRX2 [YGR209C]) or ((RNR1 [YER070W] and RNR2 [YJL026W]) and TRX1 [YLR043C]) or ((RNR1 [YER070W] and RNR2 [YJL026W]) and TRX2 [YGR209C]) | -
ribonucleoside diphosphate reductase GDP | GDP + Reduced_thioredoxin → dGDP + H2O + Oxidized_thioredoxin | cytoplasm | 1.17.4.1 | ((RNR1 [YER070W] and RNR2 [YJL026W]) and TRX1 [YLR043C]) or ((RNR1 [YER070W] and RNR2 [YJL026W]) and TRX2 [YGR209C]) | -
nucleoside diphosphatase dGDP | dGDP + H2O → dGMP + H + Phosphate | cytoplasm | 3.1.3.5, 3.6.1.6 | - | -
5 nucleotidase dGMP | dGMP + H2O → Deoxyguanosine + Phosphate | cytoplasm | 3.1.3.5, 3.1.3.89 | - | -
nucleoside diphosphate kinase ATPdGDP | ATP + dGDP ⇌ ADP + dGTP | cytoplasm | 2.7.4.6 | YNK1 [YKL067W] | -
nucleoside triphosphatase dGTP | dGTP + H2O → dGDP + H + Phosphate | cytoplasm | 3.6.1, 3.6.1.15 | - | -
ribonucleoside diphosphate reductase UDP | Reduced_thioredoxin + UDP → dUDP + H2O + Oxidized_thioredoxin | cytoplasm | 1.17.4.1 | ((RNR1 [YER070W] and RNR2 [YJL026W]) and TRX1 [YLR043C]) or ((RNR1 [YER070W] and RNR2 [YJL026W]) and TRX2 [YGR209C]) | -
uridylate kinase dUMP | ATP + dUMP ⇌ ADP + dUDP | cytoplasm | 2.7.4.13, 2.7.4.4, 2.7.4.9 | URA6 [YKL024C] | -
ribonucleoside triphosphate reductase ATP | ATP + Reduced_thioredoxin → dATP + H2O + Oxidized_thioredoxin | cytoplasm | 1.17.4.2 | TRX1 [YLR043C] or TRX2 [YGR209C] | -
ribonucleoside triphosphate reductase GTP | GTP + Reduced_thioredoxin → dGTP + H2O + Oxidized_thioredoxin | cytoplasm | 1.17.4.2 | TRX1 [YLR043C] or TRX2 [YGR209C] | -
adentylate kinase ITP | AMP + ITP ⇌ ADP + IDP | cytoplasm | - | ADK1 [YDR226W] | -
nucleoside diphosphate kinase ATPIDP | ATP + IDP ⇌ ADP + ITP | cytoplasm | 2.7.4.6 | YNK1 [YKL067W] | -

Genes: AAH1, ADK1, ADK2, ADO1, URH1, APT1, APT2, AMD1, YBR284W, YJL070C, YND1, URK1, DCD1, CDD1, CDC8, GUD1, HPT1, YNK1, ISN1, SDT1, PNP1, RNR3, RNR2, TRX1, TRX2, RNR1, URA6, XPT1